One subsystem of 53345.74 (emmamglass/Bacterial_Pathogens_GENRE_Database), a genome-scale metabolic model of Enterococcus durans: 14 reactions and 14 genes.
The model file names no subsystems; reactions are grouped by the subsystem or pathway that their identifiers have in BiGG, VMH, KEGG or MetaCyc, so a group may be only a fragment of its pathway.
The model names genes by KEGG entries, such as edu:LIU_11815. These are probably homologs, not this organism's own genes.

reaction | equation | compartment | EC | gene rule | PMID
Glycerophosphodiester phosphodiesterase (Glycerophosphoethanolamine) | Glycerophosphoethanolamine + H2O => Aminoethanol + H+ + Glycerol-3-phosphate | cytosol | 3.1.4.2, 3.1.4.46 | edu:LIU_11815 or edu:LIU_10030 | -
1.1.1.8-RXN | Glycerol-3-phosphate + NAD <=> NADH + H+ + Glycerone-phosphate | cytosol | 1.1.1.8, 1.1.1.94 | edu:LIU_10865 or edu:LIU_12200 | -
Glycerol-3-Phosphate Dehydrogenase (Nad(P)+)-(Nadp) | NADP + Glycerol-3-phosphate <=> NADPH + H+ + Glycerone-phosphate | cytosol | 1.1.1.94 | edu:LIU_10865 or edu:LIU_12200 | -
Glycerol-3-Phosphate Oxidase | O2 + Glycerol-3-phosphate => H2O2 + Glycerone-phosphate | cytosol | 1.1.3.21 | edu:LIU_02855 | -
CDPdiacylglycerol:sn-glycerol-3-phosphate 3-phosphatidyltransferase | Glycerol-3-phosphate + CDP-diacylglycerol <=> CMP + H+ + Phosphatidylglycerophosphate | cytosol | 2.7.8.5 | edu:LIU_02090 | -
Phosphatidylglycerophosphate phosphohydrolase | Phosphatidylglycerophosphate + H2O <=> Phosphate + Phosphatidylglycerol | cytosol | 3.1.3.27 | bpu:BPUM_2891 | -
Cdp-Diacylglycerol:Phosphatidylglycerol 3-Phosphatidyltransferase | CDP-diacylglycerol + Phosphatidylglycerol <=> Cardiolipin + CMP + H+ | cytosol | 2.7.8.- | edu:LIU_02875 | -
cardiolipin synthase | 2 Phosphatidylglycerol <=> Glycerol + Cardiolipin | cytosol | 2.7.8.- | anr:Ana3638_18280 or edu:LIU_10925 or edu:LIU_06150 | -
CTP:sn-glycerol-3-phosphate cytidylyltransferase | CTP + Glycerol-3-phosphate <=> PPi + CDPglycerol | cytosol | 2.7.7.39 | - | -
Phosphatidylethanolamine phosphatidohydrolase | Phosphatidylethanolamine + H2O <=> H+ + Aminoethanol + 1,2-diacyl-sn-glycerol 3-phosphate | cytosol | 3.1.4.4 | dwd:DSCW_55880 | -
Phosphatidylcholine phosphatidohydrolase | Lecithin + H2O <=> H+ + Choline + 1,2-diacyl-sn-glycerol 3-phosphate | cytosol | 3.1.4.4 | dwd:DSCW_55880 | -
CTP:phosphatidate cytidyltransferase | CTP + 1,2-diacyl-sn-glycerol 3-phosphate <=> PPi + CDP-diacylglycerol | cytosol | 2.7.7.41 | edu:LIU_09785 | -
Sn-Glycero-3-Phosphocholine Glycerophosphohydrolase | Glycerophosphocholine + H2O => Choline + H+ + Glycerol-3-phosphate | cytosol | 3.1.4.2, 3.1.4.46 | edu:LIU_11815 or edu:LIU_10030 | -
Phsophatidyl-L-serine carboxy-lyase | ps_BS + H+ <=> CO2 + Phosphatidylethanolamine | cytosol | 4.1.1.65 | ttl:TtJL18_0879 | -

Subsystem: Glycerophospholipid metabolism